Peptidoglycan biosynthesis in Flavobacterium psychrophilum (strain JIP02/86 / ATCC 49511)
Subsystem of Path2Models BMID000000141616, a genome-scale metabolic model of Flavobacterium psychrophilum (strain JIP02/86 / ATCC 49511). It holds 14 reactions and 12 genes.
The model assigns no subsystems; reactions are grouped by the KEGG pathway of their KEGG reaction, so a group may be only a fragment of its pathway. Arrows are two-way because the pipeline did not curate directions.

1. UDP-N-acetylmuramoyl-L-alanyl-D-glutamyl-meso-2,6-diaminoheptanedioate:D-alanyl-D-alanine ligase(ADP-forming), EC 6.3.2.10, 6.3.2.15
   H(+) + UDP-N-acetylmuramoyl-L-alanyl-D-glutamyl-6-carboxy-L-lysyl-D-alanyl-D-alanine + ADP + phosphate ⇌ UDP-N-acetylmuramoyl-L-alanyl-D-gamma-glutamyl-meso-2,6-diaminoheptanedioate(4-) + ATP + D-alanyl-D-alanine  (intracellular)
   Genes: FP1390

2. D-alanine:D-alanine ligase (ADP-forming), EC 6.3.2.4
   H(+) + D-alanyl-D-alanine + ADP + phosphate ⇌ 2 D-alanine zwitterion + ATP  (intracellular)
   Genes: FP0653 or MetaCyc_GJEP_1153_MONOMER

3. UDP-N-acetylmuramoyl-L-alanyl-D-glutamyl-L-lysine:alanyl-D-alanine ligase (ADP-forming), EC 6.3.2.10
   H(+) + ADP + UDP-N-acetyl-alpha-D-muramoyl-L-alanyl-gamma-D-glutamyl-L-lysyl-D-alanyl-D-alanine + phosphate ⇌ ATP + D-alanyl-D-alanine + UDP-N-acetylmuramoyl-L-alanyl-D-gamma-glutamyl-L-lysine(3-)  (intracellular)
   Genes: FP1390

4. UDP-N-acetylmuramoyl-L-alanyl-D-glutamate:(L)-meso-2,6-diaminoheptanedioate gamma-ligase (ADP-forming), EC 6.3.2.13
   H(+) + UDP-N-acetylmuramoyl-L-alanyl-D-gamma-glutamyl-meso-2,6-diaminoheptanedioate(4-) + ADP + phosphate ⇌ ATP + meso-2,6-diaminopimelic acid dizwitterion + UDP-N-acetylmuramoyl-L-alanyl-D-glutamate(4-)  (intracellular)
   Genes: FP2061

5. UDP-N-acetylmuramoyl-L-alanine:D-glutamate ligase(ADP-forming), EC 6.3.2.9
   H(+) + ADP + phosphate + UDP-N-acetylmuramoyl-L-alanyl-D-glutamate(4-) ⇌ UDP-N-acetylmuramoyl-L-alaninate(3-) + ATP + D-glutamate  (intracellular)
   Genes: FP2059

6. UDP-N-acetylmuramate:L-alanine ligase (ADP-forming), EC 6.3.2.8
   H(+) + UDP-N-acetylmuramoyl-L-alaninate(3-) + ADP + phosphate ⇌ ATP + L-alanine zwitterion + UDP-N-acetyl-alpha-D-muramate  (intracellular)
   Genes: FP2056

7. UDP-N-acetylmuramate:NADP+ oxidoreductase, EC 1.1.1.158
   H(+) + NADH(2-) + UDP-N-acetyl-3-O-(1-carboxylatovinyl)-alpha-D-glucosamine ⇌ UDP-N-acetyl-alpha-D-muramate + NAD(+)  (intracellular)
   Genes: FP1996

8. UDP-N-acetylmuramate:NADP+ oxidoreductase, EC 1.1.1.158
   H(+) + UDP-N-acetyl-3-O-(1-carboxylatovinyl)-alpha-D-glucosamine + NADPH ⇌ NADP(+) + UDP-N-acetyl-alpha-D-muramate  (intracellular)
   Genes: FP1996 or MetaCyc_GJEP_3496_MONOMER

9. undecaprenyl-diphosphate phosphohydrolase, EC 3.6.1.27
   H2O + Undecaprenyl diphosphate ⇌ H(+) + ditrans,octacis-undecaprenyl phosphate + phosphate  (intracellular)
   Genes: FP2358

10. UDPMurAc(oyl-L-Ala-D-gamma-Glu-L-Lys-D-Ala-D-Ala):undecaprenyl-phosphate phospho-N-acetylmuramoyl-pentapeptide-transferase, EC 2.7.8.13
   undecaprenyldiphosphonato-N-acetylmuramoyl-L-alanyl-D-gamma-glutamyl-L-lysyl-D-alanyl-D-alanine + UMP(2-) ⇌ UDP-N-acetyl-alpha-D-muramoyl-L-alanyl-gamma-D-glutamyl-L-lysyl-D-alanyl-D-alanine + ditrans,octacis-undecaprenyl phosphate  (intracellular)
   Genes: FP2060

11. UDP-N-acetylmuramoyl-L-alanyl-gamma-D-glutamyl-meso-2,6-diaminopimeloyl-D-alanyl-D-alanine:undecaprenyl-phosphate phospho-N-acetylmuramoyl-pentapeptide-transferase, EC 2.7.8.13
   UDP-N-acetylmuramoyl-L-alanyl-D-glutamyl-6-carboxy-L-lysyl-D-alanyl-D-alanine + ditrans,octacis-undecaprenyl phosphate ⇌ N-acetylmuramoyl-L-alanyl-D-glutamyl-meso-2,6-diaminopimelyl-D-alanyl-D-alanine-diphosphoundecaprenol + UMP(2-)  (intracellular)
   Genes: FP2060

12. UDP-N-acetyl-D-glucosamine:undecaprenyl-diphospho-N-acetylmuramoyl-L-alanyl-gamma-D-glutamyl-meso-2,6-diaminopimeloyl-D-alanyl-D-alanine 4-beta-N-acetylglucosaminlytransferase, EC 2.4.1.227
   H(+) + N-acetylmuramoyl-L-alanyl-D-glutamyl-meso-2,6-diaminopimelyl-D-alanyl-D-alanine-diphosphoundecaprenyl-N-acetylglucosamine + UDP ⇌ N-acetylmuramoyl-L-alanyl-D-glutamyl-meso-2,6-diaminopimelyl-D-alanyl-D-alanine-diphosphoundecaprenol + UDP-N-acetyl-alpha-D-glucosamine(2-)  (intracellular)
   Genes: FP2057

13. Phosphoenolpyruvate:UDP-N-acetyl-D-glucosamine 1-carboxyvinyl-transferase, EC 2.5.1.7
   UDP-N-acetyl-alpha-D-glucosamine(2-) + phosphoenolpyruvate ⇌ UDP-N-acetyl-3-O-(1-carboxylatovinyl)-alpha-D-glucosamine + phosphate  (intracellular)
   Genes: FP2014

14. UDP-N-acetyl-D-glucosamine:N-acetyl-alpha-D-muramyl(oyl-L-Ala-gamma-D-Glu-L-Lys-D-Ala-D-Ala)-diphosphoundecaprenol 4-beta-N-acetylglucosaminlytransferase, EC 2.4.1.227
   H(+) + undecaprenyldiphosphonato-N-acetyl-(N-acetylglucosaminyl)muramoyl-L-alanyl-gamma-D-glutamyl-L-lysyl-D-alanyl-D-alanine + UDP ⇌ undecaprenyldiphosphonato-N-acetylmuramoyl-L-alanyl-D-gamma-glutamyl-L-lysyl-D-alanyl-D-alanine + UDP-N-acetyl-alpha-D-glucosamine(2-)  (intracellular)
   Genes: FP2057

Genes: FP1390, FP2061, FP2056, FP2059, FP0653, MetaCyc_GJEP_1153_MONOMER, FP2014, FP1996, MetaCyc_GJEP_3496_MONOMER, FP2358, FP2057, FP2060